Ubiquinone and other terpenoid-quinone biosynthesis in Lactobacillus reuteri ERR2221204
Subsystem of AGORA2 Lactobacillus reuteri ERR2221204, a genome-scale metabolic model of Lactobacillus reuteri ERR2221204, version 2.01. It holds 20 reactions and 3 genes.
Reactions are grouped by the subsystem they have in other AGORA2 strains.

reaction | equation | compartment | EC | gene rule | PMID
2 succinyl 6 hydroxy 2 4 cyclohexadiene 1 carboxylate synthase | 2-Oxoglutarate + H+ + Isochorismate ⇌ 2-Succinyl-6-hydroxy-2,4-cyclohexadiene-1-carboxylate + CO2 + Pyruvate | cytoplasm | 4.2.99.20, 2.2.1.9 | - | -
O-succinylbenzoate-CoA synthase | 2-Succinyl-6-hydroxy-2,4-cyclohexadiene-1-carboxylate → H2O + o-Succinylbenzoate | cytoplasm | 4.2.1.- | ERR2221204.contigs.RAST.CDS.1991 | -
o-succinylbenzoate-CoA ligase | ATP + CoA + o-Succinylbenzoate → AMP + Diphosphate + O-Succinylbenzoyl-CoA | cytoplasm | 6.2.1.26 | ERR2221204.contigs.RAST.CDS.604 | -
1,4-dihydroxy-2-naphthoyl-CoA synthase | H+ + O-Succinylbenzoyl-CoA → 1,4-Dihydroxy-2-naphthoyl-CoA + H2O | cytoplasm | - | ERR2221204.contigs.RAST.CDS.603 | -
naphthoate synthase | O-Succinylbenzoyl-CoA → CoA + 1,4-Dihydroxy-2-naphthoate | cytoplasm | 4.1.3.36 | ERR2221204.contigs.RAST.CDS.603 | -
1,4-dihydroxy-2-naphthoate octaprenyltransferase | 1,4-Dihydroxy-2-naphthoate + H+ + all-trans-Octaprenyl diphosphate → 2-Demethylmenaquinol 8 + CO2 + Diphosphate | cytoplasm | 2.5.1.74 | - | -
S-adenosylmethione:2-demthylmenaquinole methyltransferase (menaquinone 8) | 2-Demethylmenaquinol 8 + S-Adenosyl-L-methionine → S-Adenosyl-L-homocysteine + H+ + Menaquinol 8 | cytoplasm | 2.1.1.163 | - | -
S-adenosylmethione:2-demthylmenaquinone methyltransferase (menaquinone 7), reversed | S-Adenosyl-L-homocysteine + H+ + Menaquinone 7 → 2-Demethylmenaquinone 7 + S-Adenosyl-L-methionine | cytoplasm | 2.1.1.163 | - | -
1,4-dihydroxy-2-naphthoate polyprenyltransferase | 2-Demethylmenaquinone 7 + CO2 + NADH + Diphosphate → 1,4-Dihydroxy-2-naphthoate + all-trans-Heptaprenyl diphosphate + NAD+ | cytoplasm | 2.5.1.74 | - | -
3-Dimethylubiquinonol 3-methyltransferase | 2-Octaprenyl-3-methyl-5-hydroxy-6-methoxy-1,4-benzoquinol + S-Adenosyl-L-methionine → S-Adenosyl-L-homocysteine + H+ + Ubiquinol-8 | cytoplasm | 2.1.1.64 | - | -
2-octaprenyl-6-hydroxyphenol methylase | 2-Octaprenyl-6-hydroxyphenol + S-Adenosyl-L-methionine → 2-Octaprenyl-6-methoxyphenol + S-Adenosyl-L-homocysteine + H+ | cytoplasm | 2.1.1.222, 2.1.1.64 | - | -
2-octaprenyl-6-methoxyphenol hydroxylase (anaerobic) | 2-Octaprenyl-6-methoxyphenol + 2 ATP + 3 H2O + NAD+ → 2-Octaprenyl-6-methoxy-1,4-benzoquinol + 2 ADP + 3 H+ + NADH + 2 phosphate | cytoplasm | 1.14.13.- | - | -
2-Octaprenyl-6-methoxy-benzoquinol methylase | 2-Octaprenyl-6-methoxy-1,4-benzoquinol + S-Adenosyl-L-methionine → 2-Octaprenyl-3-methyl-6-methoxy- 1,4-benzoquinol + S-Adenosyl-L-homocysteine + H+ | cytoplasm | 2.1.1.201 | - | -
2-Octaprenyl-3-methyl-6-methoxy-1,4-benzoquinol hydroxylase (anaerobic) | 2-Octaprenyl-3-methyl-6-methoxy- 1,4-benzoquinol + 2 ATP + 3 H2O + NAD+ → 2-Octaprenyl-3-methyl-5-hydroxy-6-methoxy-1,4-benzoquinol + 2 ADP + 3 H+ + NADH + 2 phosphate | cytoplasm | 1.14.13.- | - | -
4-hydroxybenzoate:pyruvate ligase, reversible | 4-hydroxybenzoate + Pyruvate ⇌ chorismate | cytoplasm | - | - | -
Chorismate pyruvate lyase | chorismate → 4-hydroxybenzoate + Pyruvate | cytoplasm | 4.1.3.40 | - | -
Hydroxybenzoate octaprenyltransferase | 4-hydroxybenzoate + all-trans-Octaprenyl diphosphate → 3-Octaprenyl-4-hydroxybenzoate + Diphosphate | cytoplasm | 2.5.1.39 | - | -
Octaprenyl-hydroxybenzoate decarboxylase | 3-Octaprenyl-4-hydroxybenzoate + H+ → 2-Octaprenylphenol + CO2 | cytoplasm | 4.1.1.- | - | -
2-Octaprenylphenol hydroxylase (anaerobic) | 2-Octaprenylphenol + 2 ATP + 3 H2O + NAD+ → 2-Octaprenyl-6-hydroxyphenol + 2 ADP + 3 H+ + NADH + 2 phosphate | cytoplasm | - | - | -
Isochorismate Synthase | chorismate → Isochorismate | cytoplasm | - | - | -

Genes: ERR2221204.contigs.RAST.CDS.603, ERR2221204.contigs.RAST.CDS.604, ERR2221204.contigs.RAST.CDS.1991